KBase model GCF_000023245.1, a genome-scale metabolic model of Actinosynnema mirum DSM 43827: subsystems with one or two reactions
The model file names no subsystems; reactions are grouped by the subsystem or pathway that their identifiers have in BiGG, VMH, KEGG or MetaCyc, so a group may be only a fragment of its pathway.

Biosynthesis of siderophore group nonribosomal peptides
- H2O + Isochorismate => Pyruvate + 2,3-Dihydroxy-2,3-dihydrobenzoate in the cytosol. Isochorismate pyruvate-hydrolase (EC 3.3.2.1), encoded by AMIR_RS16520 and AMIR_RS30375 and AMIR_RS12395.

Cysteine Metabolism
- H2O + ATP + GTP + Sulfate <=> Phosphate + PPi + GDP + H+ + APS in the cytosol. Sulfate adenyltransferase, encoded by AMIR_RS06195 and AMIR_RS06190.
- H2S2O3 + O-Acetyl-L-serine + trdrd => Acetate + H+ + Sulfite + L-Cysteine + trdox in the cytosol. O3-acetyl-L-serine:thiosulfate 2-amino-2-carboxyethyltransferase (reducing, L-cysteine-forming) (EC 2.5.1.47, 2.5.1.49), encoded by AMIR_RS22400 and AMIR_RS23765.

(aminomethyl)phosphonate degradation
- H2O + PPi => 2 Phosphate + H+ in the cytosol. diphosphate phosphohydrolase (EC 3.6.1.1), encoded by AMIR_RS01560.

Methionine Metabolism
- L-Serine + Homocysteine <=> H2O + Cystathionine in the cytosol. L-Serine hydro-lyase (adding homocysteine) (EC 4.2.1.22), encoded by AMIR_RS03525.

Ascorbate and aldarate metabolism
- O2 + L-Gulonolactone => H2O2 + L-xylo-Hexulonolactone in the cytosol. L-gulono-1,4-lactone:oxygen 2-oxidoreductase (EC 1.1.3.8), encoded by AMIR_RS00160.
- L-Ascorbate + H+ <=> L-xylo-Hexulonolactone in the cytosol. rxn00449 (EC 1.1.3.8), encoded by AMIR_RS00160.

Taurine and hypotaurine metabolism
- ATP + Acetate <=> ADP + Acetylphosphate in the cytosol. ATP:acetate phosphotransferase (EC 2.7.2.1, 2.7.2.15), encoded by AMIR_RS09615 and AMIR_RS16825.
- O2 + 2-Oxoglutarate + Taurine => CO2 + Succinate + Sulfite + Aminoacetaldehyde in the cytosol. Taurine, 2-oxoglutarate:O2 oxidoreductase (sulfite-forming) (EC 1.14.11.17), encoded by AMIR_RS21820.

Amino acids and related molecules
- H2O + D-O-Phosphoserine => Phosphate + D-Serine in the cytosol. D-O-Phosphoserine phosphohydrolase (EC 3.1.3.3), encoded by AMIR_RS18650.

spermine and spermidine degradation I
- Acetyl-CoA + Spermidine => CoA + H+ + N1-Acetylspermidine in the cytosol. Spermidine acetyltransferase (EC 2.3.1.57), encoded by AMIR_RS31320.

Transport, Vacuolar
- H2O [cytosol] => H2O [extracellular space]. H2Ot5, no gene assigned.
- L-Lysine [cytosol] + H+ [extracellular space] <=> L-Lysine [extracellular space] + H+ [cytosol]. L-lysine transport out via proton antiport reversible, encoded by AMIR_RS25175.

Purine and Pyrimidine Biosynthesis
- S-Dihydroorotate + Menaquinone 8 => Orotate + Menaquinol 8 in the cytosol. dihydroorotic acid (menaquinone-8) (EC 1.3.3.1), encoded by AMIR_RS28695.

Transport, extracellular
- Ca2+ [cytosol] + H+ [extracellular space] <=> Ca2+ [extracellular space] + H+ [cytosol]. calcium transport in/out via proton antiporter (EC 2.A.19.-.-), encoded by AMIR_RS18620.

Cyanoamino acid metabolism
- L-Glutamate + L-3-Cyanoalanine <=> H2O + gamma-Glutamyl-beta-cyanoalanine in the cytosol. (5-Glutamyl)-peptide:amino-acid 5-glutamyltransferase (EC 2.3.2.2), encoded by AMIR_RS00245 and AMIR_RS25940.

Vitamin B12 metabolism
- 0.5 O2 + H+ + Precorrin 3A <=> Precorrin 3B in the cytosol. Precorrin 3A + Oxygen <=> Precorrin 3B, encoded by AMIR_RS08945.

glycerol degradation I
- Glycerol [cytosol] <=> Glycerol [extracellular space]. glycerol transport in/out via diffusion reversible, encoded by AMIR_RS31775.

Butirosin and neomycin biosynthesis
- NADH + FMN + 2 H+ => NAD + FMNH2 in the cytosol. FMNH2:NAD+ oxidoreductase (EC 1.5.1.-, 1.5.1.29, 1.5.1.39), encoded by AMIR_RS04410 and AMIR_RS11460.

Teichoic acid biosynthesis
- Isopentenyldiphosphate + all-trans-Hexaprenyl diphosphate => PPi + H+ + all-trans-Heptaprenyl diphosphate in the cytosol. trans-hexaprenyltranstransferase (EC 2.5.1.-, 2.5.1.30), encoded by AMIR_RS21800 or AMIR_RS33035.

Peptidoglycan Metabolism
- ATP + NH3 + Undecaprenyl-diphospho-N-acetylmuramoyl-(N-acetylglucosamine)-L-alanyl-D-glutamyl-L-lysyl-D-alanyl-D-alanine => ADP + Phosphate + H+ + Undecaprenyl-diphospho-N-acetylmuramoyl-(N-acetylglucosamine)-L-alanyl-D-glutaminyl-L-lysyl-D-alanyl-D-alanine in the cytosol. Undecaprenyl-diphospho-N-acetylmuramoyl-(N-acetylglucosamine)- (EC 6.3.1.2), encoded by AMIR_RS04635 and AMIR_RS04545.

Aminobenzoate degradation
- H2O + Benzamide => NH3 + Benzoate in the cytosol. Acylamide aminohydrolase (EC 3.5.1.4), encoded by AMIR_RS28380 and AMIR_RS23190.
- H2O + 4-Nitrophenyl phosphate => Phosphate + PNP in the cytosol. 4-Nitrophenyl phosphate phosphohydrolase (EC 3.1.3.1, 3.1.3.2, 3.1.3.41), encoded by AMIR_RS09230.

Transport, Outer Membrane Porin
- fe3 [extracellular space] => fe3 [cytosol]. FE3t4, encoded by AMIR_RS21365 and AMIR_RS21360.

superpathway of chorismate metabolism
- H2O + GTP => Formate + H+ + 7,8-Dihydroneopterin 3'-triphosphate in the cytosol. GTP 7,8-8,9-dihydrolase (EC 3.5.4.16), encoded by AMIR_RS01600.
- 1-4-Dihydroxy-2-naphthoate + Farnesylfarnesylgeraniol => CO2 + PPi + 2-Demethylmenaquinol 8 in the cytosol. 1,4-dihydroxy-2-naphthoate octaprenyltransferase (EC 2.5.1.74), no gene assigned.

Citric Acid Cycle
- Fumarate + Menaquinol 8 <=> Succinate + Menaquinone 8 in the cytosol. fumarate reductase (EC 1.3.99.1), encoded by (AMIR_RS32040 and AMIR_RS07145) or (AMIR_RS32035 and AMIR_RS32030) or (AMIR_RS07150 and AMIR_RS32045 and AMIR_RS32040 and AMIR_RS07145).
- Fumarate + 2-Demethylmenaquinol 8 <=> Succinate + 2-Demethylmenaquinone 8 in the cytosol. fumarate reductase (EC 1.3.99.1), encoded by (AMIR_RS32040 and AMIR_RS07145) or (AMIR_RS32035 and AMIR_RS32030) or (AMIR_RS07150 and AMIR_RS32045 and AMIR_RS32040 and AMIR_RS07145).

Oxidoreduction of electron transfer metabolites
- NADH [cytosol] + 4.5 H+ [cytosol] + Ubiquinone-8 [cytosol] <=> NAD [cytosol] + 3.5 H+ [extracellular space] + Ubiquinol-8 [cytosol]. NADH dehydrogenase (ubiquinone-8 & 3.5 protons) (EC 1.6.5.3), encoded by AMIR_RS33055 and AMIR_RS33060 and AMIR_RS33070 and AMIR_RS33090 and AMIR_RS33105 and AMIR_RS33050 and AMIR_RS33045 and AMIR_RS32990 and AMIR_RS01630 and AMIR_RS33085 and AMIR_RS33100 and AMIR_RS33080 and AMIR_RS33040 and AMIR_RS32985 and AMIR_RS33075 and AMIR_RS33065 and AMIR_RS32980 and AMIR_RS33095.

Alanine and Aspartate Metabolism
- H2O + FAD + H+ + D-Alanine <=> NH3 + Pyruvate + FADH2 in the cytosol. D-Amino acid dehydrogenase (EC 1.4.99.1), encoded by AMIR_RS17920.

Lipids
- NADH + H+ + (2E)-Hexadecenoyl-CoA => NAD + Palmitoyl-CoA in the cytosol. acyl-CoA dehydrogenase (hexadecanoyl-CoA), encoded by AMIR_RS31545 and AMIR_RS23350 and AMIR_RS08025 and AMIR_RS07885 and AMIR_RS18020 and AMIR_RS02650 and AMIR_RS16390.

glycerol degradation V
- Phosphoenolpyruvate + Glycerone <=> Pyruvate + Glycerone-phosphate in the cytosol. Phosphoenolpyruvate:glycerone phosphotransferase (EC 2.7.1.121), encoded by AMIR_RS30295 or AMIR_RS30295 or AMIR_RS30300 or AMIR_RS30295 or AMIR_RS30305.

formaldehyde oxidation II (glutathione-dependent)
- NADP + S-(Hydroxymethyl)glutathione <=> NADPH + H+ + S-Formylglutathione in the cytosol. S-(hydroxymethyl)glutathione:NADP+ oxidoreductase (EC 1.1.1.284), encoded by AMIR_RS09045.

L-idonate degradation
- NADP + L-Idonate <=> NADPH + H+ + 5-Dehydrogluconate in the cytosol. L-Idonate:NADP oxidoreductase (EC 1.1.1.128, 1.1.1.264), encoded by AMIR_RS25080 and AMIR_RS09990.
- NAD + L-Idonate <=> NADH + H+ + 5-Dehydrogluconate in the cytosol. L-Idonate:NAD oxidoreductase (EC 1.1.1.264, 1.1.1.366), encoded by AMIR_RS25080 and AMIR_RS09990.

heterolactic fermentation
- NAD + 6-Phospho-D-gluconate <=> NADH + CO2 + D-Ribulose5-phosphate in the cytosol. rxn11040 (EC 1.1.1.343, 1.1.1.44), encoded by AMIR_RS28170 and AMIR_RS00015.

ATP biosynthesis
- ADP [cytosol] + Phosphate [cytosol] + 4 H+ [extracellular space] <=> H2O [cytosol] + ATP [cytosol] + 3 H+ [cytosol]. F(1)-ATPase (EC 3.6.3.14, 7.1.2.2), encoded by AMIR_RS30410 and AMIR_RS30420 and AMIR_RS30450 and AMIR_RS30425 and AMIR_RS30430 and AMIR_RS30415.

Carbohydrates and related molecules
- H2O + Salicin-6P => D-glucose-6-phosphate + Saligenin in the cytosol. 6-phospho-beta-glucosidase, encoded by AMIR_RS07305.

adenosylcobalamin biosynthesis II (aerobic)
- S-Adenosyl-L-methionine + UroporphyrinogenIII <=> S-Adenosyl-homocysteine + H+ + Precorrin 1 in the cytosol. S-adenosyl-L-methionine:uroporphyrinogen-III C-methyltransferase (EC 2.1.1.107), encoded by AMIR_RS29005 and AMIR_RS33330.
- S-Adenosyl-L-methionine + Precorrin 1 <=> S-Adenosyl-homocysteine + Precorrin 2 in the cytosol. S-adenosyl-L-methionine:precorrin-1 C-methyltransferase (EC 2.1.1.107), encoded by AMIR_RS29005 and AMIR_RS33330.

D-Alanine metabolism
- L-Alanine <=> D-Alanine in the cytosol. alanine racemase (EC 5.1.1.1), encoded by AMIR_RS32480.
- ATP + 2 D-Alanine => ADP + Phosphate + H+ + Ala-Ala in the cytosol. D-AlanineD-Alanine ligase (ADP-forming) (EC 6.3.2.4), no gene assigned.

Butanoate metabolism
- ATP + CoA + Acetoacetate => PPi + AMP + H+ + Acetoacetyl-CoA in the cytosol. Acetoacetate:CoA ligase (AMP-forming) (EC 6.2.1.16), encoded by AMIR_RS00775 or (AMIR_RS13450 and AMIR_RS19095 and AMIR_RS05355 and AMIR_RS17720 and AMIR_RS18055 and AMIR_RS23295 and AMIR_RS33365 and AMIR_RS10730 and AMIR_RS22375 and AMIR_RS20990 and AMIR_RS22820 and AMIR_RS32460 and AMIR_RS14500 and AMIR_RS06935 and AMIR_RS20090 and AMIR_RS21685 and AMIR_RS22250 and AMIR_RS23015 and AMIR_RS35900 and AMIR_RS18360 and AMIR_RS24150 and AMIR_RS13445 and AMIR_RS19080 and AMIR_RS21755).

aerobic respiration I (cytochrome c)
- NADH + H+ + Ubiquinone-8 => NAD + Ubiquinol-8 in the cytosol. dihydronicotinamide adenine dinucleotide-coenzyme Q reductase (EC 1.6.5.2, 1.6.5.3, 1.6.5.9), encoded by AMIR_RS03465 and AMIR_RS09085 and AMIR_RS29530.
- Succinate + Ubiquinone-8 <=> Fumarate + Ubiquinol-8 in the cytosol. fumarate reductase complex (i.e. FRD, involved in anaerobic respiration, repressed in aerobic respiration) (EC 1.3.5.1, 1.3.99.1), encoded by (AMIR_RS32040 and AMIR_RS07145) or (AMIR_RS32030 and AMIR_RS32035) or (AMIR_RS07150 and AMIR_RS32045 and AMIR_RS32040 and AMIR_RS07145).

ophiobolin F biosynthesis
- Isopentenyldiphosphate + Geranylgeranyl diphosphate => PPi + H+ + pendp in the cytosol. geranylgeranyl-diphosphate:isopentenyl-diphosphate transtransferase (EC 2.5.1.81), encoded by AMIR_RS21800 or AMIR_RS33035.

enterobacterial common antigen biosynthesis
- UDP-N-acetylglucosamine + Undecaprenylphosphate <=> UMP + Undecaprenyl diphospho N-acetyl-glucosamine in the cytosol. UDP-N-acetyl-D-glucosamine:undecaprenyl-phosphate N-acetyl-D-glucosamine phosphotransferase (EC 2.7.8.33), encoded by AMIR_RS30460.

Quinone Biosynthesis
- Isopentenyldiphosphate + pendp => PPi + H+ + all-trans-Hexaprenyl diphosphate in the cytosol. PPTT (EC 2.5.1.-, 2.5.1.33), encoded by AMIR_RS21800 or AMIR_RS33035.

pyruvate fermentation to hexanol (engineered)
- NADH + H+ + (2E)-Hexenoyl-CoA => NAD + Hexanoyl-CoA in the cytosol. trans-2-hexenoyl-CoA  reductase (NAD+) (EC 1.3.1.44), encoded by AMIR_RS31545 and AMIR_RS23350 and AMIR_RS08025 and AMIR_RS07885 and AMIR_RS18020 and AMIR_RS02650 and AMIR_RS16390.

long-chain fatty acid activation
- ATP + CoA + ocdca => PPi + AMP + H+ + strcoa in the cytosol. acyl-coenzyme A ligase (EC 6.2.1.3), encoded by AMIR_RS13450 and AMIR_RS19095 and AMIR_RS05355 and AMIR_RS17720 and AMIR_RS23295 and AMIR_RS18055 and AMIR_RS33365 and AMIR_RS10730 and AMIR_RS22375 and AMIR_RS20990 and AMIR_RS32460 and AMIR_RS22820 and AMIR_RS14500 and AMIR_RS06935 and AMIR_RS20090 and AMIR_RS21685 and AMIR_RS22250 and AMIR_RS23015 and AMIR_RS35900 and AMIR_RS18360 and AMIR_RS24150 and AMIR_RS13445 and AMIR_RS19080 and AMIR_RS21755.
- ATP + CoA + Myristic acid => PPi + AMP + H+ + Myristoyl-CoA in the cytosol. acyl-coenzyme A ligase (EC 6.2.1.3), encoded by AMIR_RS13450 and AMIR_RS05355 and AMIR_RS19095 and AMIR_RS17720 and AMIR_RS23295 and AMIR_RS18055 and AMIR_RS33365 and AMIR_RS10730 and AMIR_RS22375 and AMIR_RS20990 and AMIR_RS32460 and AMIR_RS22820 and AMIR_RS14500 and AMIR_RS06935 and AMIR_RS20090 and AMIR_RS21685 and AMIR_RS22250 and AMIR_RS23015 and AMIR_RS35900 and AMIR_RS18360 and AMIR_RS24150 and AMIR_RS13445 and AMIR_RS19080 and AMIR_RS21755.

Synthesis and degradation of ketone bodies
- HMG-CoA <=> Acetyl-CoA + Acetoacetate in the cytosol. (S)-3-hydroxy-3-methylglutaryl-CoA acetoacetate-lyase (acetyl-CoA-forming) (EC 4.1.3.4), encoded by AMIR_RS31655.

Valine, leucine, and isoleucine metabolism
- NAD + 3-Hydroxyisobutyrate <=> NADH + H+ + 3-Oxo-2-methylpropanoate in the cytosol. 3-Hydroxy-2-methylpropanoate:NAD+ oxidoreductase (EC 1.1.1.31), encoded by AMIR_RS16380 and AMIR_RS10400 and AMIR_RS21765 and AMIR_RS07750 and AMIR_RS28100 and AMIR_RS15915 and AMIR_RS00240.
- NAD + 2-Isopropylmalate => NADH + CO2 + 4MOP in the cytosol. 3-isopropylmalate dehydrogenase, no gene assigned.

Central Metabolism
- CO2 + H+ + Succinyl-CoA + Reducedferredoxin <=> CoA + 2-Oxoglutarate + Oxidizedferredoxin in the cytosol. 2-oxoglutarate synthase (rev) (EC 1.2.7.3), encoded by AMIR_RS33015 or AMIR_RS33020.

Carbon fixation pathways in prokaryotes
- Fumarate + FADH2 => FAD + Succinate + H+ in the cytosol. Succinate:(acceptor) oxidoreductase (EC 1.3.99.1), encoded by AMIR_RS32030 or AMIR_RS32035 or (AMIR_RS07150 and AMIR_RS32045 and AMIR_RS32040 and AMIR_RS07145).

superpathway of cytosolic glycolysis (plants), pyruvate dehydrogenase and TCA cycle
- NAD + CoA + 2-Oxoglutarate <=> NADH + CO2 + Succinyl-CoA in the cytosol. 2-Oxoglutarate dehydrogenase complex (EC 1.2.1.M9, 1.2.4.2, 1.8.1.4), encoded by AMIR_RS30995 or AMIR_RS30995.

Channel-type facilitator
- H+ [extracellular space] + K+ [cytosol] <=> H+ [cytosol] + K+ [extracellular space]. potassium transport out via proton antiport (EC 2.A.37.-.-), encoded by AMIR_RS07625 and AMIR_RS07630.

Styrene degradation
- H2O + Acrylamide => NH3 + Acrylate in the cytosol. AMID5 (EC 3.5.1.4), encoded by AMIR_RS28380 and AMIR_RS23190.

trehalose biosynthesis I
- UDP-glucose + D-glucose-6-phosphate <=> UDP + Trehalose 6-phosphate in the cytosol. UDPglucose:D-glucose-6-phosphate 1-alpha-D-glucosyltransferase (EC 2.4.1.15), encoded by AMIR_RS10000 and AMIR_RS01880.

Inositol Metabolism
- H2O + DKDI => H+ + DKH in the cytosol. rxn03931 (EC 3.7.1.-), encoded by AMIR_RS33920.

Nucleotide Metabolism
- AMP + Triphosphate <=> ADP + PPi in the cytosol. adenylate kinase (Inorganic triphosphate), encoded by AMIR_RS27400 and AMIR_RS32655.

arsenic detoxification (mammals)
- Arsenite [cytosol] <=> Arsenite [extracellular space]. arsenite transporter via uniport, encoded by AMIR_RS15745.

superpathway of histidine, purine, and pyrimidine biosynthesis
- S-Dihydroorotate + Ubiquinone-8 => Orotate + Ubiquinol-8 in the cytosol. (S)-dihydroorotate:quinone oxidoreductase (EC 1.3.3.1, 1.3.5.2), encoded by AMIR_RS28695.

Respiration
- NADP + H+ + Reducedferredoxin <=> NADPH + Oxidizedferredoxin in the cytosol. Ferredoxin:NADP+ oxidoreductase (EC 1.18.1.2), encoded by AMIR_RS00095.

sedoheptulose bisphosphate bypass
- ATP + Sedoheptulose7-phosphate <=> ADP + H+ + Sedoheptulose 1,7-bisphosphate in the cytosol. ATP:Sedoheptulose 7-phosphate 1-phosphotransferase (EC 2.7.1.11), encoded by AMIR_RS06990.

Alternate Carbon
- S-Adenosyl-L-methionine + trans-Aconitate <=> S-Adenosyl-homocysteine + (E)-3-(Methoxycarbonyl)pent-2-enedioate in the cytosol. S-adenosyl-L-methionine:(E)-prop-1-ene-1,2,3-tricarboxylate 2'-O-methyltransferase (EC 2.1.1.144), encoded by AMIR_RS06510.

pentose phosphate pathway (oxidative branch) I
- NADP + D-glucose-6-phosphate <=> NADPH + H+ + 6-phospho-D-glucono-1-5-lactone in the cytosol. D-glucose-6-phosphate:NADP+ 1-oxidoreductase (EC 1.1.1.363, 1.1.1.49), encoded by AMIR_RS25735.

Fatty acid activation
- ATP + CoA + octadecenoate => PPi + AMP + Octadecenoyl-CoA in the cytosol. fatty-acid--CoA ligase (octadecenoate), encoded by AMIR_RS13450 and AMIR_RS19095 and AMIR_RS05355 and AMIR_RS17720 and AMIR_RS23295 and AMIR_RS18055 and AMIR_RS33365 and AMIR_RS10730 and AMIR_RS22375 and AMIR_RS20990 and AMIR_RS32460 and AMIR_RS22820 and AMIR_RS14500 and AMIR_RS06935 and AMIR_RS20090 and AMIR_RS21685 and AMIR_RS22250 and AMIR_RS23015 and AMIR_RS35900 and AMIR_RS18360 and AMIR_RS24150 and AMIR_RS13445 and AMIR_RS19080 and AMIR_RS21755.

D-arabinose degradation II
- D-Ribulose => D-Arabinose in the cytosol. D-arabinose aldose-ketose-isomerase (EC 5.3.1.3), no gene assigned.

L-lysine biosynthesis I
- Pyruvate + L-Aspartate4-semialdehyde => 2 H2O + H+ + Dihydrodipicolinate in the cytosol. L-Aspartate-4-semialdehyde hydro-lyase (adding pyruvate and cyclizing) (EC 4.2.1.52), no gene assigned.

Fatty acid synthesis
- 15 NADPH + Acetyl-CoA + 22 H+ + 8 Malonyl-CoA => 7 H2O + 15 NADP + 9 CoA + 8 CO2 + octadecenoate in the cytosol. b-ketoacyl synthetase (n-C18:1), no gene assigned.

Lipid A-core biosynthesis (E. coli K-12)
- 3 H+ + kdo2-lipid a + ADP-L-glycero-D-manno-heptose => ADP + heptosyl-kdo2-lipidA in the cytosol. heptosyltransferase I (LPS core synthesis) (EC 2.4.-.-), no gene assigned.
- ADP-L-glycero-D-manno-heptose + heptosyl-kdo2-lipidA => ADP + heptosyl-heptosyl-kdo2-lipidA in the cytosol. heptosyltransferase II (LPS core synthesis) (EC 2.-.-.-), no gene assigned.